Pseudomonas_aeruginosa_M74707_SEED_model (liaochen1988/Source_code_for_Pseudomonas_Metabolomics_Paper): Folate biosynthesis
Organism: Pseudomonas aeruginosa
13 reactions and 13 genes.
The model file names no subsystems; reactions are grouped by the subsystem or pathway that their identifiers have in BiGG, VMH, KEGG or MetaCyc, so a group may be only a fragment of its pathway.

1. chorismate:L-glutamine aminotransferase (rxn01257_c0), EC 2.6.1.85
   L-Glutamine + Chorismate ⇌ L-Glutamate + ADC  (cytosol_0)
   Genes: fig|287.6625.peg.753 or fig|287.6625.peg.753 or fig|287.6625.peg.3401

2. 7,8-dihydropteroate:L-glutamate ligase (ADP-forming) (rxn01603_c0), EC 6.3.2.12, 6.3.2.17
   ATP + L-Glutamate + Dihydropteroate → ADP + Phosphate + H+ + Dihydrofolate  (cytosol_0)
   Genes: fig|287.6625.peg.1988 and fig|287.6625.peg.1988

3. Tetrahydrofolate:L-glutamate gamma-ligase (ADP-forming) (rxn00689_c0), EC 6.3.2.17
   ATP + L-Glutamate + Tetrahydrofolate → ADP + Phosphate + H+ + THF-L-glutamate  (cytosol_0)
   Genes: fig|287.6625.peg.1988 and fig|287.6625.peg.1988

4. 4-amino-4-deoxychorismate pyruvate-lyase (rxn03841_c0), EC 4.1.3.38
   ADC → Pyruvate + H+ + ABEE  (cytosol_0)
   Genes: fig|287.6625.peg.2145

5. 2 amino 4 hydroxy 6 hydroxymethyl 7 8 dihydropteridine diphosphate 4 aminobenzoate 2 amino 4 hydroxydihydropteridine 6 methenyltransferase (rxn02201_c0), EC 2.5.1.15
   ABEE + 2-Amino-4-hydroxy-6-hydroxymethyl-7-8-dihydropteridinediphosphate → PPi + H+ + Dihydropteroate  (cytosol_0)
   Genes: fig|287.6625.peg.5239 or fig|287.6625.peg.1938

6. 2 amino 4 hydroxy 6 hydroxymethyl 7 8 dihydropteridine 4 aminobenzoate 2 amino 4 hydroxydihydropteridine 6 methenyltransferase (rxn02200_c0), EC 2.5.1.15
   ABEE + 6-hydroxymethyl dihydropterin ⇌ H2O + Dihydropteroate  (cytosol_0)
   Genes: fig|287.6625.peg.5239 or fig|287.6625.peg.1938

7. GTP 8 9 hydrolase (rxn00302_c0), EC 3.5.4.16
   H2O + GTP → Formamidopyrimidine nucleoside triphosphate  (cytosol_0)
   Genes: (fig|287.6625.peg.3487 or fig|287.6625.peg.1642) or fig|287.6625.peg.6072

8. formamidopyrimidine nucleoside triphosphate amidohydrolase (rxn03419_c0), EC 3.5.4.16
   H2O + Formamidopyrimidine nucleoside triphosphate ⇌ Formate + H+ + 2,5-Diaminopyrimidine nucleoside triphosphate  (cytosol_0)
   Genes: (fig|287.6625.peg.3487 or fig|287.6625.peg.1642) or fig|287.6625.peg.6072

9. 2 5 Diaminopyrimidine nucleoside triphosphate mutase (rxn03421_c0), EC 3.5.4.16
   2,5-Diaminopyrimidine nucleoside triphosphate ⇌ 2,5-Diamino-6-(5'-triphosphoryl-3',4'-trihydroxy-2'-oxopentyl)- amino-4-oxopyrimidine  (cytosol_0)
   Genes: (fig|287.6625.peg.1642 or fig|287.6625.peg.3487) or fig|287.6625.peg.6072

10. 2 Amino 4 hydroxy 6 erythro 1 2 3 trihydroxypropyl dihydropteridine triphosphate hydrolase (rxn03174_c0), EC 3.5.4.16
   2,5-Diamino-6-(5'-triphosphoryl-3',4'-trihydroxy-2'-oxopentyl)- amino-4-oxopyrimidine → H2O + 7,8-Dihydroneopterin 3'-triphosphate  (cytosol_0)
   Genes: (fig|287.6625.peg.3487 or fig|287.6625.peg.1642) or fig|287.6625.peg.6072

11. 2 Amino 4 hydroxy 6 erythro 1 2 3 trihydroxypropyl dihydropteridine triphosphate phosphohydrolase alkaline optimum (rxn03167_c0), EC 3.1.3.1
   3 H2O + 7,8-Dihydroneopterin 3'-triphosphate → 3 Phosphate + 3 H+ + Dihydroneopterin  (cytosol_0)
   Genes: fig|287.6625.peg.1795

12. 2 amino 4 hydroxy 6 D erythro 1 2 3 trihydroxypropyl 7 8 dihydropteridine glycolaldehyde lyase (rxn02504_c0), EC 4.1.2.25
   Dihydroneopterin ⇌ Glycolaldehyde + 6-hydroxymethyl dihydropterin  (cytosol_0)
   Genes: fig|287.6625.peg.611

13. ATP 2 amino 4 hydroxy 6 hydroxymethyl 7 8 dihydropteridine 6 pyrophosphotransferase (rxn02503_c0), EC 2.7.6.3
   ATP + 6-hydroxymethyl dihydropterin ⇌ AMP + H+ + 2-Amino-4-hydroxy-6-hydroxymethyl-7-8-dihydropteridinediphosphate  (cytosol_0)
   Genes: fig|287.6625.peg.5216 or fig|287.6625.peg.612